RNA polymerase - Methanobacterium sp. MZ-A1
KEGG pathway metn03020
Organism: Methanobacterium sp. MZ-A1 (Prokaryotes > Archaea > Methanobacteriota > Methanobacterium)
Projected from a reference pathway through KEGG orthologs, so not all of it need apply to this organism.
Class: Genetic Information Processing > Transcription

## Genes
  BK008_06605: DNA-directed RNA polymerase subunit
  BK008_06600: DNA-directed RNA polymerase subunit B'' [K03045; EC 2.7.7.6]
  BK008_06610: DNA-directed RNA polymerase subunit A' [K03041; EC 2.7.7.6]
  BK008_06615: DNA-directed RNA polymerase subunit A'' [K03042; EC 2.7.7.6]
  BK008_00195: DNA-directed RNA polymerase subunit
  [EC:2.7.7.6]
  BK008_04465: DNA-directed RNA polymerase subunit L [K03056; EC 2.7.7.6]
  BK008_01465: DNA-directed RNA polymerase [K03049; EC 2.7.7.6]
  BK008_04500: DNA-directed RNA polymerase subunit F [K03051; EC 2.7.7.6]
  BK008_06595: DNA-directed RNA polymerase subunit H [K03053; EC 2.7.7.6]
  BK008_00170: DNA-directed RNA polymerase subunit K [K03055; EC 2.7.7.6]
  BK008_00175: DNA-directed RNA polymerase subunit N [K03058; EC 2.7.7.6]
